# Lysine biosynthesis - Helicobacter pylori 2017
KEGG pathway hpq00300
Organism: Helicobacter pylori 2017 (Prokaryotes > Bacteria > Campylobacterota > Helicobacter)
Derived from the reference map by orthology, which does not show that the pathway is active here.
Only part of this genome's gene assignments is listed here.
Class: Metabolism > Amino acid metabolism

Lysine biosynthesis, succinyl-DAP pathway, aspartate => lysine (module M00016, partly present)
1) L-Aspartate => 4-Phospho-L-aspartate. ATP + L-Aspartate <=> ADP + 4-Phospho-L-aspartate (R00480, EC 2.7.2.4). Catalysed by aspartate kinase: lysC (hp2017_1183).
2) 4-Phospho-L-aspartate => L-Aspartate 4-semialdehyde. L-Aspartate 4-semialdehyde + Orthophosphate + NADP+ <=> 4-Phospho-L-aspartate + NADPH + H+ (R02291, EC 1.2.1.11). Catalysed by aspartate-semialdehyde dehydrogenase: hp2017_1147.
3) L-Aspartate 4-semialdehyde => (2S,4S)-4-Hydroxy-2,3,4,5-tetrahydrodipicolinate. L-Aspartate 4-semialdehyde + Pyruvate <=> (2S,4S)-4-Hydroxy-2,3,4,5-tetrahydrodipicolinate + H2O (R10147, EC 4.3.3.7). Catalysed by 4-hydroxy-tetrahydrodipicolinate synthase: dapA (hp2017_0438).
4) (2S,4S)-4-Hydroxy-2,3,4,5-tetrahydrodipicolinate => 2,3,4,5-Tetrahydrodipicolinate. 2,3,4,5-Tetrahydrodipicolinate + NAD+ + H2O <=> (2S,4S)-4-Hydroxy-2,3,4,5-tetrahydrodipicolinate + NADH + H+ (R04198, EC 1.17.1.8). Catalysed by 4-hydroxy-tetrahydrodipicolinate reductase: dapB (hp2017_0487). Alternatively: 2,3,4,5-Tetrahydrodipicolinate + NADP+ + H2O <=> (2S,4S)-4-Hydroxy-2,3,4,5-tetrahydrodipicolinate + NADPH + H+ (R04199, EC 1.17.1.8). Catalysed by 4-hydroxy-tetrahydrodipicolinate reductase: dapB.
5) 2,3,4,5-Tetrahydrodipicolinate => N-Succinyl-2-L-amino-6-oxoheptanedioate. Succinyl-CoA + 2,3,4,5-Tetrahydrodipicolinate + H2O <=> CoA + N-Succinyl-2-L-amino-6-oxoheptanedioate (R04365, EC 2.3.1.117). Catalysed by 2,3,4,5-tetrahydropyridine-2,6-dicarboxylate N-succinyltransferase: hp2017_0614.
6) N-Succinyl-2-L-amino-6-oxoheptanedioate <=> N-Succinyl-LL-2,6-diaminoheptanedioate. Reaction R04475.
7) N-Succinyl-LL-2,6-diaminoheptanedioate => LL-2,6-Diaminoheptanedioate. N-Succinyl-LL-2,6-diaminoheptanedioate + H2O <=> Succinate + LL-2,6-Diaminoheptanedioate (R02734, EC 3.5.1.18). Catalysed by succinyl-diaminopimelate desuccinylase: dapE (hp2017_0217).
8) LL-2,6-Diaminoheptanedioate <=> meso-2,6-Diaminoheptanedioate (R02735, EC 5.1.1.7). Catalysed by diaminopimelate epimerase: dapF (hp2017_0550).
9) meso-2,6-Diaminoheptanedioate => L-Lysine. meso-2,6-Diaminoheptanedioate <=> L-Lysine + CO2 (R00451, EC 4.1.1.20). Catalysed by diaminopimelate decarboxylase: lysA (hp2017_0297).

Further reactions
* meso-2,6-Diaminoheptanedioate => UDP-N-acetylmuramoyl-L-alanyl-gamma-D-glutamyl-meso-2,6-diaminopimelate. ATP + UDP-N-acetylmuramoyl-L-alanyl-D-glutamate + meso-2,6-Diaminoheptanedioate <=> ADP + Orthophosphate + UDP-N-acetylmuramoyl-L-alanyl-gamma-D-glutamyl-meso-2,6-diaminopimelate (R02788, EC 6.3.2.13). Catalysed by UDP-N-acetylmuramoyl-L-alanyl-D-glutamate--2,6-diaminopimelate ligase: murE2 (hp2017_1428).
* UDP-N-acetylmuramoyl-L-alanyl-gamma-D-glutamyl-meso-2,6-diaminopimelate => UDP-N-acetylmuramoyl-L-alanyl-D-glutamyl-6-carboxy-L-lysyl-D-alanyl-D-alanine. ATP + UDP-N-acetylmuramoyl-L-alanyl-gamma-D-glutamyl-meso-2,6-diaminopimelate + D-Alanyl-D-alanine <=> ADP + Orthophosphate + UDP-N-acetylmuramoyl-L-alanyl-D-glutamyl-6-carboxy-L-lysyl-D-alanyl-D-alanine (R04617, EC 6.3.2.10). Catalysed by UDP-N-acetylmuramoyl-tripeptide--D-alanyl-D-alanine ligase: murE1 (hp2017_0722).
* L-Homoserine <=> L-Aspartate 4-semialdehyde. L-Homoserine + NAD+ <=> L-Aspartate 4-semialdehyde + NADH + H+ (R01773, EC 1.1.1.3). Catalysed by homoserine dehydrogenase: metL (hp2017_0805).
* L-Homoserine <=> L-Aspartate 4-semialdehyde. L-Homoserine + NADP+ <=> L-Aspartate 4-semialdehyde + NADPH + H+ (R01775, EC 1.1.1.3). Catalysed by homoserine dehydrogenase: metL.
